One subsystem of m9-EX_glyc_e:5.0-deletion_Ar1Context_Model (extrevaro/e-merlin), a genome-scale metabolic model of Escherichia coli str. K-12 substr. MG1655: 10 reactions and 15 genes.
The model file names no subsystems; reactions are grouped by the subsystem or pathway that their identifiers have in BiGG, VMH, KEGG or MetaCyc, so a group may be only a fragment of its pathway.

1. 4-(2-Aminoethyl)-1,2-benzenediol:oxygen oxidoreductase(deaminating)(flavin-containing), EC 1.4.3.21, 1.4.3.4, 1.4.9.2
   Dopamine + H2O + O2 → 3,4-Dihydroxyphenylacetaldehyde + Hydrogen peroxide + Ammonium  (periplasm)
   Genes: tynA

2. Allantoinase, EC 3.5.2.5
   Allantoin + H2O → Allantoate + H+  (cytosol)
   Genes: allB

3. Carbamate kinase, EC 2.7.2.2
   ATP C10H12N5O13P3 + CO2 + Ammonium ⇌ ADP C10H12N5O10P2 + Carbamoyl phosphate + 2 H+  (cytosol)
   Genes: yahI or ybcF or yqeA

4. Cyanate aminohydrolase, EC 4.2.1.104
   Cyanate + 3 H+ + Bicarbonate → 2 CO2 + Ammonium  (cytosol)
   Genes: cynS

5. Nitrate reductase (Ubiquinol-8)
   Ubiquinol-8 [cytosol] + Nitrate [periplasm] → Ubiquinone-8 [cytosol] + H2O [periplasm] + Nitrite [periplasm]
   Genes: napC and napB and napH and napG and napA

6. Nitrite Reductase (Ubiquinole-8, periplasm)
   3 Ubiquinol-8 [cytosol] + 2 H+ [periplasm] + Nitrite [periplasm] → 3 Ubiquinone-8 [cytosol] + 2 H2O [periplasm] + Ammonium [periplasm]
   Genes: nrfA and nrfB and nrfC and nrfD

7. Nitrite Reductase (Menaquinole-8, periplasm)
   3 Menaquinol 8 [cytosol] + 2 H+ [periplasm] + Nitrite [periplasm] → 3 Menaquinone 8 [cytosol] + 2 H2O [periplasm] + Ammonium [periplasm]
   Genes: nrfA and nrfB and nrfC and nrfD

8. Nitrate reductase (Menaquinol-8) (periplasm), EC 1.7.99.4
   Menaquinol 8 [cytosol] + Nitrate [periplasm] → Menaquinone 8 [cytosol] + H2O [periplasm] + Nitrite [periplasm]
   Genes: napC and napB and napA

9. Phenethylamine oxidase, EC 1.4.3.21, 1.4.3.22, 1.4.3.4
   H2O + O2 + Phenethylamine → Hydrogen peroxide + Ammonium + Phenylacetaldehyde  (periplasm)
   Genes: tynA

10. Tyramine:oxygen oxidoreductase(deaminating)(flavin-containing) (periplasm), EC 1.4.3.21, 1.4.3.22, 1.4.3.4
   H2O + O2 + Tyramine → 4-Hydroxyphenylacetaldehyde + Hydrogen peroxide + Ammonium  (periplasm)
   Genes: tynA

Subsystem: Nitrogen metabolism